One subsystem of Prokaryote_Universal (emmamglass/reconstructor), a genome-scale metabolic model of an organism or community that the file does not name: 4 reactions.
The model file names no subsystems; reactions are grouped by the subsystem or pathway that their identifiers have in BiGG, VMH, KEGG or MetaCyc, so a group may be only a fragment of its pathway.

reaction | equation | compartment | EC | gene rule | PMID
RXN-9081 | Luteolin + Glucosylated-Glucose-Acceptors <-> Orientin + Non-Glucosylated-Glucose-Acceptors | cytosol | 2.4.1.- | - | -
RXN-9082 | Orientin + Rhamonsylated-Rhamonsyl-Acceptors <-> Isoorientin 2''-O-rhamnoside + Non-Rhamonsylated-Rhamnosyl-Acceptors | cytosol | 2.4.1.- | - | -
RXN-9085 | Isoorientin 2''-O-rhamnoside -> H2O + 2''-O-alpha-rhamnosyl-6-C-(6-deoxy-xylo-hexos-4-ulosyl)luteolin | cytosol | - | - | -
rxn45327_c | UDP-glucose + Luteolin -> UDP + Orientin | cytosol | - | - | -

Subsystem: maysin biosynthesis